# Cardiolipin Biosynthesis CL(i-14:0/i-17:0/i-18:0/i-13:0) (SMP0063446, PW064405)

Organism: Homo sapiens
Category: Disease

## Description
Cardiolipin (CL) is an important component of the inner mitochondrial membrane where it constitutes about 20% of the total lipid composition. It is essential for the optimal function of numerous enzymes that are involved in mitochondrial energy metabolism. (Wikipedia) Cardiolipin biosynthesis occurs mainly in the mitochondria, but there also exists an alternative synthesis route for CDP-diacylglycerol that takes place in the endoplasmic reticulum. This second route may supplement this pathway. All membrane-localized enzymes are coloured dark green in the image. First, dihydroxyacetone phosphate (or glycerone phosphate) from glycolysis is used by the cytosolic enzyme glycerol-3-phosphate dehydrogenase [NAD(+)] to synthesize sn-glycerol 3-phosphate. Second, the mitochondrial outer membrane enzyme glycerol-3-phosphate acyltransferase esterifies an acyl-group to the sn-1 position of sn-glycerol 3-phosphate to form 1-acyl-sn-glycerol 3-phosphate (lysophosphatidic acid or LPA). Third, the enzyme 1-acyl-sn-glycerol-3-phosphate acyltransferase converts LPA into phosphatidic acid (PA or 1,2-diacyl-sn-glycerol 3-phosphate) by esterifying an acyl-group to the sn-2 position of the glycerol backbone. PA is then transferred to the inner mitochondrial membrane to continue cardiolipin synthesis. Fourth, magnesium-dependent phosphatidate cytidylyltransferase catalyzes the conversion of PA into CDP-diacylglycerol. Fifth, CDP-diacylglycerol--glycerol-3-phosphate 3-phosphatidyltransferase synthesizes phosphatidylglycerophosphate (PGP). Sixth, phosphatidylglycerophosphatase and protein-tyrosine phosphatase dephosphorylates PGP to form phosphatidylglycerol (PG). Last, cardiolipin synthase catalyzes the synthesis of cardiolipin by transferring a phosphatidyl group from a second CDP-diacylglycerol to PG. It requires a divalent metal cation cofactor. Newly synthesized cardiolipins undergo remodeling, a process carried out by the enzyme tafazzin. A mutated tafazzin gene disrupts this post-synthetic remodeling and causes Barth syndrome (BTHS), an X-linked human disease (PMID: 16973164). BTHS patients seem to lack acyl specificity and consequently, many potential cardiolipin species can exist (PMID: 16226238).

## Reactions
1. NADH + Dihydroxyacetone phosphate + Hydrogen Ion => NAD + Glycerol 3-phosphate; enzyme: Glycerol-3-phosphate dehydrogenase [NAD(+)], cytoplasmic (GPD1)
2. Isotetradecanoyl-CoA + Glycerol 3-phosphate => Coenzyme A + LPA(i-14:0/0:0); enzyme: Glycerol-3-phosphate acyltransferase 1, mitochondrial (GPAM)
3. LPA(i-14:0/0:0) + Isoheptadecanoyl-CoA => Coenzyme A + PA(i-14:0/i-17:0); enzyme: 1-acyl-sn-glycerol-3-phosphate acyltransferase epsilon (AGPAT5)
4. Cytidine triphosphate + PA(i-14:0/i-17:0) => CDP-DG(i-14:0/i-17:0) + Pyrophosphate; enzyme: Phosphatidate cytidylyltransferase 2 (CDS2); EC 2.7.7.41
5. CDP-DG(i-14:0/i-17:0) + Glycerol 3-phosphate => Cytidine monophosphate + PGP(i-14:0/i-17:0); enzyme: CDP-diacylglycerol--glycerol-3-phosphate 3-phosphatidyltransferase, mitochondrial (PGS1); EC 2.7.8.5
6. PGP(i-14:0/i-17:0) + Water => PG(i-14:0/i-17:0) + Phosphate; enzyme: Phosphatidylglycerophosphatase and protein-tyrosine phosphatase 1 (PTPMT1)
7. PG(i-14:0/i-17:0) + CDP-DG(i-18:0/i-13:0) => Cytidine monophosphate + CL(i-14:0/i-17:0/i-18:0/i-13:0); enzyme: Cardiolipin synthase (CRLS1)

## Linked pathways
Glycolysis via Dihydroxyacetone phosphate

## Proteins
Phosphatidate cytidylyltransferase 2 (CDS2, O95674); Cardiolipin synthase (CRLS1, Q9UJA2); CDP-diacylglycerol--glycerol-3-phosphate 3-phosphatidyltransferase, mitochondrial (PGS1, Q32NB8); Glycerol-3-phosphate acyltransferase 1, mitochondrial (GPAM, Q9HCL2); Glycerol-3-phosphate dehydrogenase [NAD(+)], cytoplasmic (GPD1, P21695); Phosphatidylglycerophosphatase and protein-tyrosine phosphatase 1 (PTPMT1, Q8WUK0); 1-acyl-sn-glycerol-3-phosphate acyltransferase epsilon (AGPAT5, Q9NUQ2)

## Metabolites
CDP-DG(i-14:0/i-17:0); CDP-DG(i-18:0/i-13:0); CL(i-14:0/i-17:0/i-18:0/i-13:0); Coenzyme A; Cytidine monophosphate; Cytidine triphosphate; Dihydroxyacetone phosphate; Glycerol 3-phosphate; Hydrogen Ion; Isoheptadecanoyl-CoA; Isotetradecanoyl-CoA; LPA(i-14:0/0:0); NAD; NADH; PA(i-14:0/i-17:0); PG(i-14:0/i-17:0); PGP(i-14:0/i-17:0); Phosphate; Pyrophosphate; Water

## References
PMID 16678169, PMID 21173190, PMID 22409430, PMID 18238778, PMID 16460752, PMID 24549054, PMID 7772607, PMID 14702039, PMID 17974005